Transport, ABC system in an organism or community that the file does not name
Subsystem of SRR9275264.asm1 (Gibbons-Lab/2021_microbiome_course_data), a genome-scale metabolic model of an organism or community that the file does not name. It holds 4 reactions and 9 genes.
The model file names no subsystems; reactions are grouped by the subsystem or pathway that their identifiers have in BiGG, VMH, KEGG or MetaCyc, so a group may be only a fragment of its pathway.

1. GABA transport via ABC system  periplasm (4ABUTabcpp)
   4-Aminobutanoate [periplasm] + ATP [cytosol] + H2O [cytosol] → 4-Aminobutanoate [cytosol] + ADP [cytosol] + H+ [cytosol] + Phosphate [cytosol]
   Genes: k141_34_221

2. Beta alanyl L alanine transport via ABC system  periplasm (BLAMDabcpp)
   ATP [cytosol] + Beta Alaninamide [periplasm] + H2O [cytosol] → ADP [cytosol] + Beta Alaninamide [cytosol] + H+ [cytosol] + Phosphate [cytosol]
   Genes: (k141_37_200 and k141_51_103 and k141_51_54) or (k141_37_200 and k141_37_204 and k141_51_103 and k141_51_54)

3. Phenylacetaldehyde transport via ABC system  periplasm (PACALtabcpp)
   ATP [cytosol] + H2O [cytosol] + Phenylacetaldehyde [periplasm] → ADP [cytosol] + H+ [cytosol] + Phenylacetaldehyde [cytosol] + Phosphate [cytosol]
   Genes: k141_34_40

4. Urea transport via ABC system (periplasm) (UREAabcpp)
   ATP [cytosol] + H2O [cytosol] + Urea [periplasm] → ADP [cytosol] + H+ [cytosol] + Phosphate [cytosol] + Urea [cytosol]
   Genes: k141_32_11 and k141_32_12 and k141_32_9

Genes: k141_34_221, k141_37_200, k141_51_103, k141_51_54, k141_37_204, k141_34_40, k141_32_11, k141_32_12, k141_32_9